GeneralModel (HelikarLab/COMO): Valine, leucine, and isoleucine metabolism
Organism: Homo sapiens
45 reactions and 41 genes.

- H2O + Hydroxymethylglutaryl Coenzyme A → 3-Hydroxy-3-Methyl-Glutarate + CoA + H+ in the cytoplasm. Formation of 3-Hydroxy-3-Methyl-Glutarate, no gene assigned. 3-Hydroxy-3-methylglutaryl-CoA lyase deficiency is a rare autosomal recessive disorder with the cardinal manifestations of metabolic acidosis without ketonuria, hypoglycemia, and a characteristic pattern of elevated urinary organic acid metabolites, which include 3-hydroxy-3-methylglutaric, 3-methylglutaric, and 3-hydroxyisovaleric acids. Urinary levels of 3-methylcrotonylglycine may be increased. Dicarboxylic aciduria, hepatomegaly, and hyperammonemia may also be observed. Presenting clinical signs include irritability, lethargy, coma, and vomiting (summary by Gibson et al., 1988).
- 3-Hydroxyisovaleryl Coenzyme A + H2O → 3-Hydroxyisovaleric Acid + CoA + H+ in the mitochondrion. Formation of 3-Hydroxy-Isovalerate, no gene assigned. 3-OH-isovalerate, another major metabolite, is derived through the action of a crtonase on 3-methyl-crotonyl-CoA and the subsequent hydrolysis of the CoA-ester. There is increased excretion of lactate, glutarate, 3-hydroxyisovalerate and 3-methylglutaconate during clinical episodes of propionic acidemia
- 3-Methyl-Glutaconate + H+ + NADPH → 3-Methyl-Glutarate + NADP+ in the cytoplasm. Formation of 3-Methyl-Glutarate, no gene assigned.
- 2-Oxoglutarate + L-Isoleucine ⇌ 3-Methyl-2-Oxopentanoate + L-Glutamate in the cytoplasm. Isoleucine transaminase (EC 2.6.1.42), encoded by BCAT1.
- 3-Methyl-2-Oxopentanoate + H+ + NADH ⇌ 2-Hydroxy-3-Methyl-Valerate + NAD+ in the cytoplasm. Formation of 2-Hydroxy-3-Methyl-Valerate (EC 1.1.1.27), encoded by ((LDHB) and (LDHA)) or LDHAL6A or LDHC or LDHA or UEVLD or LDHB or LDHAL6B. A common clinical finding in maple syrup urine disease (MSUD) is increased concentrations in plasma and urine of valine, leucine, and isoleucine and their branched chain 2-keto- and 2-hydroxy acid metabolites. This is the result of partial, intermittent, or complete loss of activity of one or more components making up the branched chain 2-ketoacid dehydrogenase (BCKD) complex. Restricted oxidative decarboxylation of 2-ketoisovaleric, 2-ketoisocaproic, and 2-keto-3-methylvaleric acids to isobutyryl-CoA, isovaleryl-CoA, and 2-methylbutyryl-CoA, respectively, causes the accumulation of these 2-ke
- 2-Oxoglutarate + L-Leucine ⇌ 4-Methyl-2-Oxopentanoate + L-Glutamate in the cytoplasm. Leucine transaminase (EC 2.6.1.6), encoded by BCAT1.
- 4-Methyl-2-Oxopentanoate + Oxygen → Beta-Hydroxy-Beta-Methylbutyrate + CO2 + H+ in the cytoplasm. RE1266 (EC 1.13.11), no gene assigned.
- 2-Oxoglutarate + L-Valine ⇌ 3-Methyl-2-Oxobutanoate + L-Glutamate in the cytoplasm. Valine transaminase (EC 2.6.1.42), encoded by BCAT1.
- 3-Methyl-2-Oxobutanoate + H+ + NADH ⇌ 2-Hydroxy-Isovalerate + NAD+ in the cytoplasm. Formation of 2-Hydroxy-Isovalerate (EC 1.1.1.27), encoded by ((LDHB) and (LDHA)) or LDHAL6A or LDHC or LDHA or UEVLD or LDHB or LDHAL6B. A common clinical finding in maple syrup urine disease (MSUD) is increased concentrations in plasma and urine of valine, leucine, and isoleucine and their branched chain 2-keto- and 2-hydroxy acid metabolites. This is the result of partial, intermittent, or complete loss of activity of one or more components making up the branched chain 2-ketoacid dehydrogenase (BCKD) complex. Restricted oxidative decarboxylation of 2-ketoisovaleric, 2-ketoisocaproic, and 2-keto-3-methylvaleric acids to isobutyryl-CoA, isovaleryl-CoA, and 2-methylbutyryl-CoA, respectively, causes the accumulation of these 2-ke
- Glycine + Phenylacetyl Coenzyme A → CoA + H+ + Phenylacetylglycine in the cytoplasm. Glycine N-Acyltransferase, Phenylacetate (EC 2.3.1.13), no gene assigned. PMID 15764292, 7492634, 21167146. Acyl glycines are produced through the action of glycine N-acyltransferase (EC 2.3.1.13) which is an enzyme that catalyzes the chemical reaction:. acyl-CoA + glycine < -- > CoA + N-acylglycine. Phenylacetylglycine or PAG is a glycine conjugate of phenylacetic acid. Phenylacetic acid may arise from exposure to styrene (plastic) or through the consumption of fruits and vegetables. Phenylacetic acid is used in some perfumes, possessing a honey-like odour in low concentrations, and is also used in penicillin G production. PAG is a putative biomarker of phospholipidosis. Urinary PAG is elevated in 
- S-(2-Methylpropanoyl)-Dihydrolipoamide + CoA → Dihydrolipoamide + Isobutyryl Coenzyme A in the mitochondrion. r0561 (EC 2.3.1.168), encoded by DBT.
- FAD + Isobutyryl Coenzyme A → 2-Methylprop-2-Enoyl Coenzyme A + FADH2 in the mitochondrion. 2-methylacyl-coa dehydrogenase, 2-Methylprop-2-enoyl-CoA forming (EC 1.3.99.12), encoded by ACADM or ACAD8.
- 2-Methylprop-2-Enoyl Coenzyme A + H2O ⇌ (S)-3-Hydroxyisobutyryl Coenzyme A in the mitochondrion. Enoyl-coa hydratase, 3-Hydroxyisobutyryl-CoA forming (EC 4.2.1.17), encoded by ECHS1 or ((HADHA) and (HADHB)). MM. based on assigned short chain enoyl-CoA hydratase activity
- (S)-3-Hydroxyisobutyryl Coenzyme A + H2O → 3-Hydroxy-2-Methylpropanoate + CoA + H+ in the mitochondrion. 3-hydroxyisobutyryl-CoA hydrolase, mitochondrial (EC 3.1.2.4), no gene assigned.
- 3-Hydroxy-2-Methylpropanoate + NAD+ ⇌ 2-Methyl-3-Oxopropanoate + H+ + NADH in the mitochondrion. 3-hydroxyisobutyrate dehydrogenase, mitochondrial (EC 1.1.1.31), encoded by HIBADH.
- 2-Methyl-3-Oxopropanoate + L-Glutamate ⇌ (S)-3-Aminoisobutyric Acid + 2-Oxoglutarate in the mitochondrion. L-3-aminoisobutyrate transaminase, mitochondrial (EC 2.6.19.4), encoded by ABAT.
- 2-Oxoglutarate + L-Isoleucine ⇌ 3-Methyl-2-Oxopentanoate + L-Glutamate in the mitochondrion. Isoleucine transaminase  mitochondrial (EC 2.6.1.42), encoded by BCAT2.
- 3-Methyl-2-Oxopentanoate + CoA + NAD+ → 2-Methylbutanoyl Coenzyme A + CO2 + NADH in the mitochondrion. 2-oxoisovalerate dehydrogenase (acylating; 3-methyl-2-oxopentanoate), mitochondrial (EC 1.2.1, 1.2.1.25), encoded by ((DBT)) and ((BCKDHB) and (BCKDHA)) and ((DLD)).
- 2-Methylbutanoyl Coenzyme A + FAD → 2-Methylcrotonoyl Coenzyme A + FADH2 in the mitochondrion. 2-methylacyl-coa dehydrogenase, trans-2-Methylbut-2-enoyl-CoA forming (EC 1.3.99.12), encoded by ACADSB or ACADM.
- 2-Methylcrotonoyl Coenzyme A + H2O ⇌ (2S,3S)-3-Hydroxy-2-Methylbutanoyl Coenzyme A in the mitochondrion. Enoyl-coa hydratase, 3-Hydroxy-2-methylbutyryl-CoA forming (EC 4.2.1.17), encoded by ECHS1 or ((HADHA) and (HADHB)). MM. based on assigned short chain enoyl-CoA hydratase activity
- (2S,3S)-3-Hydroxy-2-Methylbutanoyl Coenzyme A + H2O → 2-Methyl-3-Hydroxy-Butyrate + CoA + H+ in the mitochondrion. Formation of 2-Methyl-3-Hydroxy-Butyrate, no gene assigned. The formation of the normal urinary metabolite 3-hydroxy-2-methylbutanoic acid (HMBA), excreted in abnormally high amounts in beta-ketothiolase deficiency, is not absolutely clarified. Metabolic pathways involving this metabolite are isoleucine catabolism, as well as presumably beta-oxidation of fatty acids and ketogenesis. The latter two pathways are distinguishable in their enantioselectivity. Enantioselective analysis gives further information on interfering metabolic pathways and the selectivity of the enzyme(s) forming HMBA. Different ratios of the stereoisomers of HMBA in control urine s
- (2S,3S)-3-Hydroxy-2-Methylbutanoyl Coenzyme A + NAD+ ⇌ 2-Methylacetoacetyl Coenzyme A + H+ + NADH in the mitochondrion. (2S,3S)-3-hydroxy-2-methylbutanoyl-CoA:NAD+ oxidoreductase (EC 1.1.1.35), encoded by HSD17B10 or EHHADH or HADH. MM. inborn deficiency enzyme causes accumulation of substrate 3-hydroxy-2-methylbutyric acid
- 2-Methylacetoacetyl Coenzyme A + CoA ⇌ Acetyl Coenzyme A + Propanoyl Coenzyme A in the mitochondrion. Acetyl-CoA C-acyltransferase (EC 2.3.1.9), encoded by ACAT1 or HADHB or ACAA2. MM. 2-Methyl-3-acetoacetyl-CoA excreted into urine for patients with disease deficiency
- Acetyl Coenzyme A + L-Isoleucine → Acetyl Isoleucine (Chemspider Id: 9964364) + CoA + H+ in the mitochondrion. Acetylation of Isoleucine, no gene assigned. metabolome data: actyl-threonine in blood. Similar activity as EC 2.3.1.1 - amino-acid N-acetyltransferase, localization in mitochondrial. One proton added to product side for mass and charge balance.
- Acetyl Coenzyme A + L-Leucine → N-Acetylleucine + CoA + H+ in the mitochondrion. Acetylation of Leucine, no gene assigned. metabolome data: actyl-threonine in blood. Similar activity as EC 2.3.1.1 - amino-acid N-acetyltransferase, localization in mitochondrial. One proton added to product side for mass and charge balance.
- 2-Methylbutanoyl Coenzyme A + Ubiquinone-10 → 2-Methylcrotonoyl Coenzyme A + Ubiquinol-10 in the mitochondrion. (S)-2-Methylbutanoyl Coenzyme A:Acceptor 2, 3-Oxidoreductase Valine, Leucine And Isoleucine Degradation (EC 1.3.99.12), encoded by ((ACADM) and (ACADSB)) or ((ACADSB) and (ACADS)).
- 2-Oxoglutarate + L-Leucine ⇌ 4-Methyl-2-Oxopentanoate + L-Glutamate in the mitochondrion. Leucine transaminase  mitochondrial (EC 2.6.1.6), encoded by BCAT2.
- 4-Methyl-2-Oxopentanoate + CoA + NAD+ → CO2 + Isovaleryl Coenzyme A + NADH in the mitochondrion. 2-oxoisovalerate dehydrogenase (acylating; 4-methyl-2-oxopentaoate), mitochondrial (EC 1.2.1, 1.2.1.25), encoded by ((DBT)) and ((BCKDHB) and (BCKDHA)) and ((DLD)).
- FAD + Isovaleryl Coenzyme A → 3-Methylbut-2-Enoyl Coenzyme A + FADH2 in the mitochondrion. Isovaleryl-coa dehydrogenase (EC 1.3.99.10), encoded by IVD.
- 3-Methylbut-2-Enoyl Coenzyme A + ATP + Bicarbonate → Trans-3-Methylglutaconyl Coenzyme A + ADP + H+ + Orthophosphate in the mitochondrion. Methylcrotonoyl-CoA carboxylase, mitochondrial (EC 6.4.1.4), encoded by (MCCC1) and (MCCC2).
- Trans-3-Methylglutaconyl Coenzyme A + H2O → 3-Methyl-Glutaconate + CoA + H+ in the mitochondrion. Formation of 3-Methyl-Glutaconate, no gene assigned. The branched-chain organic acid, 3-methylglutaconic acid, is an intermediate (as the CoA thioester) in the leucine degradative pathway as well as the mevalonate shunt, a pathway that links isoprenoid metabolism with mitochondrial acetyl-CoA metabolism. Because the majority of patients with abnormal 3-methylglutaconic aciduria or acidemia appear to have normal leucine metabolism, we have speculated that some patients with 3-methylglutaconic aciduria may have defects of polyisoprenoid or sterol biosynthesis leading to overflow of isoprenoid precursors to 3-methylglutaconate via the mevalonate sh
- Trans-3-Methylglutaconyl Coenzyme A + H2O ⇌ Hydroxymethylglutaryl Coenzyme A in the mitochondrion. Methylglutaconyl-coa hydratase (EC 4.2.1.18), encoded by AUH.
- Isovaleryl Coenzyme A + Ubiquinone-10 → 3-Methylbut-2-Enoyl Coenzyme A + Ubiquinol-10 in the mitochondrion. 3-Methylbutanoyl Coenzyme A: (Acceptor) 2, 3-Oxidoreductase Valine, Leucine And Isoleucine Degradation (EC 1.3.99.10), encoded by ACADM or IVD.
- 2-Oxoglutarate + L-Valine ⇌ 3-Methyl-2-Oxobutanoate + L-Glutamate in the mitochondrion. VALTAm (EC 2.6.1.42), encoded by BCAT2.
- 3-Methyl-2-Oxobutanoate + CoA + NAD+ → CO2 + Isobutyryl Coenzyme A + NADH in the mitochondrion. 2-oxoisovalerate dehydrogenase (acylating; 3-methyl-2-oxobutanoate), mitochondrial (EC 1.2.1.25), encoded by ((DBT)) and ((BCKDHB) and (BCKDHA)) and ((DLD)).
- Isobutyryl Coenzyme A + Ubiquinone-10 → 2-Methylprop-2-Enoyl Coenzyme A + Ubiquinol-10 in the mitochondrion. 2-Methylpropanoyl Coenzyme A:Oxygen 2, 3-Oxidoreductase Valine, Leucine And Isoleucine Degradation (EC 1.3.99.2), encoded by ACADS.
- 2-Methylprop-2-Enoyl Coenzyme A + H2O → 3-Hydroxyisobutyryl Coenzyme A in the mitochondrion. (S)-3-Hydroxyisobutyryl Coenzyme A Hydro-Lyase Valine, Leucine And Isoleucine Degradation (EC 4.2.1.17), encoded by (HADHA) and (EHHADH) and (ECHS1).
- 2-Methyl-3-Oxopropanoate + CoA + NAD+ → CO2 + NADH + Propanoyl Coenzyme A in the mitochondrion. Methylmalonate-semialdehyde dehydrogenase (EC 1.2.1.27), encoded by ALDH6A1. TV Also converts propanal to propanoyl-CoA
- 2-Methyl-3-Oxopropanoate + CoA + NAD+ → H+ + (R)-Methylmalonyl Coenzyme A + NADH in the mitochondrion. Malonate-semialdehyde dehydrogenase (acetylating), mitochondrial (EC 1.2.1.18), no gene assigned. MM. biochemical activity measured in rat, sequence similarity found in human
- (R)-Methylmalonyl Coenzyme A ⇌ (S)-Methylmalonyl Coenzyme A in the mitochondrion. Methylmalonyl-CoA epimerase/racemase (EC 5.1.99.1), encoded by MCEE.
- H+ + (S)-Methylmalonyl Coenzyme A → CO2 + Propanoyl Coenzyme A in the mitochondrion. Methylmalonyl-CoA decarboxylase, mitochondrial (EC 4.1.1.9), encoded by MLYCD. JLR mitochondrial isoform - NCD
- H2O + (S)-Methylmalonyl Coenzyme A ⇌ Methylmalonate + CoA + H+ in the mitochondrion. (S)-Methylmalonyl-CoA hydrolase Propanoate metabolism EC:3.1.2.17, no gene assigned.
- 2-Methyl-3-Oxopropanoate + H2O + NAD+ ⇌ Methylmalonate + 2 H+ + NADH in the mitochondrion. (S)-Methylmalonate semialdehyde:NAD+ oxidoreductase Valine, leucine and isoleucine degradation EC:1.2.1.3, encoded by ALDH3A2 or ALDH2 or ALDH1B1 or ALDH9A1 or ALDH7A1.
- (R)-Methylmalonyl Coenzyme A ⇌ Succinyl Coenzyme A in the mitochondrion. Methylmalonyl-CoA mutase (EC 5.4.99.2), encoded by MMUT.
- Acetoacetate + Succinyl Coenzyme A → Acetoacetyl Coenzyme A + Succinate in the mitochondrion. 3-oxoacid CoA-transferase (EC 2.8.3.5), encoded by OXCT1 or OXCT2.